SRR22360822_bin.23 (ParkinsonLab/Chicken_microbiome): L-lysine biosynthesis III
Organism: an organism or community that the file does not name
3 reactions and 4 genes.

1. ATP:L-aspartate 4-phosphotransferase, EC 2.7.2.4
   ATP + L-Aspartate <=> ADP + 4-Phospho-L-aspartate  (cytosol)
   Genes: k141_138758_2521_1217

2. L-Aspartate-4-semialdehyde:NADP+ oxidoreductase (phosphorylating), EC 1.2.1.11
   Phosphate + NADP + L-Aspartate4-semialdehyde <=> H+ + NADPH + 4-Phospho-L-aspartate  (cytosol)
   Genes: k141_138758_1191_199

3. L-Aspartate-4-semialdehyde hydro-lyase (adding pyruvate and cyclizing), EC 4.3.3.7, 4.2.1.52
   Pyruvate + L-Aspartate4-semialdehyde => H2O + H+ + (2S,4S)-4-Hydroxy-2,3,4,5-tetrahydrodipicolinate  (cytosol)
   Genes: k141_182664_346_1215 or k141_39469_1822_977